One subsystem of TBhypometabat3180Balanced (celawson87/reverseEcology), a genome-scale metabolic model of an organism or community that the file does not name: 5 reactions and 3 genes.

- PPi + IMP => PRPP + HYXN in the cytoplasm. IMP:pyrophosphate phosphoribosyltransferase (EC 2.4.2.8), encoded by kb|g.234898.CDS.108.
- NADP + NH3 + IMP => 2 H+ + NADPH + GMP in the cytoplasm. NADH:guanosine-5'-phosphate oxidoreductase(deaminating) (EC 1.6.6.8, 1.7.1.7), encoded by kb|g.234898.CDS.855.
- PPi + GMP => Guanine + PRPP in the cytoplasm. GMP:pyrophosphate phosphoribosyltransferase (EC 2.4.2.7, 2.4.2.8, 2.4.2.22), encoded by kb|g.234898.CDS.108.
- H2O + dGTP <=> H+ + Deoxyguanosine + Triphosphate in the cytoplasm. dGTP triphosphohydrolase (EC 3.1.5.1), encoded by kb|g.234898.CDS.1053.
- PPi + XMP => XAN + PRPP in the cytoplasm. XMP:pyrophosphate phosphoribosyltransferase (EC 2.4.2.22, 2.4.2.8), encoded by kb|g.234898.CDS.108.

Genes: kb|g.234898.CDS.108, kb|g.234898.CDS.855, kb|g.234898.CDS.1053

Subsystem: Purine conversions